A KEGG organism pathway
Organism: Stenotrophomonas sp. MYb57 (Prokaryotes > Bacteria > other Gammaproteobacteria > Stenotrophomonas)
Projected from a reference pathway through KEGG orthologs, so not all of it need apply to this organism.

Reaction sequence 1
1. Acetyl-[acyl-carrier protein] + Malonyl-[acyl-carrier protein] => Acetoacetyl-[acp]. Acetyl-[acyl-carrier protein] + Malonyl-[acyl-carrier protein] <=> Acetoacetyl-[acp] + CO2 + Acyl-carrier protein (R04355, EC 2.3.1.179, 2.3.1.41). Catalysed by 3-oxoacyl-[acyl-carrier-protein] synthase I: CLM74_02450, CLM74_20575; 3-oxoacyl-[acyl-carrier-protein] synthase II: fabF (CLM74_04710), CLM74_20560.
2. Acetoacetyl-[acp] => (3R)-3-Hydroxybutanoyl-[acyl-carrier protein]. (3R)-3-Hydroxybutanoyl-[acyl-carrier protein] + NADP+ <=> Acetoacetyl-[acp] + NADPH + H+ (R04533, EC 1.1.1.100). Catalysed by 3-oxoacyl-[acyl-carrier protein] reductase: fabG (CLM74_04700), CLM74_05655, CLM74_11905, CLM74_16275, CLM74_16335, CLM74_20195, CLM74_20565.
3. (3R)-3-Hydroxybutanoyl-[acyl-carrier protein] => But-2-enoyl-[acyl-carrier protein]. (3R)-3-Hydroxybutanoyl-[acyl-carrier protein] <=> But-2-enoyl-[acyl-carrier protein] + H2O (R04428, EC 4.2.1.59). Catalysed by 3-hydroxyacyl-[acyl-carrier protein] dehydratase / trans-2-decenoyl-[acyl-carrier protein] isomerase: CLM74_02455; 3-hydroxyacyl-[acyl-carrier-protein] dehydratase: fabZ (CLM74_07185).
4. But-2-enoyl-[acyl-carrier protein] => Butyryl-[acp]. Butyryl-[acp] + NAD+ <=> But-2-enoyl-[acyl-carrier protein] + NADH + H+ (R04429, EC 1.3.1.9). Catalysed by enoyl-[acyl-carrier protein] reductase / trans-2-enoyl-CoA reductase (NAD+): CLM74_09070.
5. Butyryl-[acp] + Malonyl-[acyl-carrier protein] => 3-Oxohexanoyl-[acp]. Butyryl-[acp] + Malonyl-[acyl-carrier protein] <=> 3-Oxohexanoyl-[acp] + CO2 + Acyl-carrier protein (R04952, EC 2.3.1.179, 2.3.1.41). Catalysed by 3-oxoacyl-[acyl-carrier-protein] synthase I: CLM74_02450, CLM74_20575; 3-oxoacyl-[acyl-carrier-protein] synthase II: fabF, CLM74_20560.
6. 3-Oxohexanoyl-[acp] => (3R)-3-Hydroxyhexanoyl-[acyl-carrier protein]. (3R)-3-Hydroxyhexanoyl-[acyl-carrier protein] + NADP+ <=> 3-Oxohexanoyl-[acp] + NADPH + H+ (R04953, EC 1.1.1.100). Catalysed by 3-oxoacyl-[acyl-carrier protein] reductase: fabG, CLM74_05655, CLM74_11905, CLM74_16275, CLM74_16335, CLM74_20195, CLM74_20565.
7. (3R)-3-Hydroxyhexanoyl-[acyl-carrier protein] => trans-Hex-2-enoyl-[acp]. (3R)-3-Hydroxyhexanoyl-[acyl-carrier protein] <=> trans-Hex-2-enoyl-[acp] + H2O (R04954, EC 4.2.1.59). Catalysed by 3-hydroxyacyl-[acyl-carrier protein] dehydratase / trans-2-decenoyl-[acyl-carrier protein] isomerase: CLM74_02455; 3-hydroxyacyl-[acyl-carrier-protein] dehydratase: fabZ.
8. trans-Hex-2-enoyl-[acp] => Hexanoyl-[acp]. Hexanoyl-[acp] + NAD+ <=> trans-Hex-2-enoyl-[acp] + NADH + H+ (R04955, EC 1.3.1.9). Catalysed by enoyl-[acyl-carrier protein] reductase / trans-2-enoyl-CoA reductase (NAD+): CLM74_09070.
9. Hexanoyl-[acp] + Malonyl-[acyl-carrier protein] => 3-Oxooctanoyl-[acp]. Hexanoyl-[acp] + Malonyl-[acyl-carrier protein] <=> 3-Oxooctanoyl-[acp] + CO2 + Acyl-carrier protein (R04957, EC 2.3.1.179, 2.3.1.41). Catalysed by 3-oxoacyl-[acyl-carrier-protein] synthase I: CLM74_02450, CLM74_20575; 3-oxoacyl-[acyl-carrier-protein] synthase II: fabF, CLM74_20560.
10. 3-Oxooctanoyl-[acp] => (3R)-3-Hydroxyoctanoyl-[acyl-carrier protein]. (3R)-3-Hydroxyoctanoyl-[acyl-carrier protein] + NADP+ <=> 3-Oxooctanoyl-[acp] + NADPH + H+ (R04536, EC 1.1.1.100). Catalysed by 3-oxoacyl-[acyl-carrier protein] reductase: fabG, CLM74_05655, CLM74_11905, CLM74_16275, CLM74_16335, CLM74_20195, CLM74_20565.
11. (3R)-3-Hydroxyoctanoyl-[acyl-carrier protein] => trans-Oct-2-enoyl-[acp]. (3R)-3-Hydroxyoctanoyl-[acyl-carrier protein] <=> trans-Oct-2-enoyl-[acp] + H2O (R04537, EC 4.2.1.59). Catalysed by 3-hydroxyacyl-[acyl-carrier protein] dehydratase / trans-2-decenoyl-[acyl-carrier protein] isomerase: CLM74_02455; 3-hydroxyacyl-[acyl-carrier-protein] dehydratase: fabZ.
12. trans-Oct-2-enoyl-[acp] => Octanoyl-[acp]. Octanoyl-[acp] + NAD+ <=> trans-Oct-2-enoyl-[acp] + NADH + H+ (R04958, EC 1.3.1.9). Catalysed by enoyl-[acyl-carrier protein] reductase / trans-2-enoyl-CoA reductase (NAD+): CLM74_09070.
13. Octanoyl-[acp] + Malonyl-[acyl-carrier protein] => 3-Oxodecanoyl-[acp]. Octanoyl-[acp] + Malonyl-[acyl-carrier protein] <=> 3-Oxodecanoyl-[acp] + CO2 + Acyl-carrier protein (R04960, EC 2.3.1.179, 2.3.1.41). Catalysed by 3-oxoacyl-[acyl-carrier-protein] synthase I: CLM74_02450, CLM74_20575; 3-oxoacyl-[acyl-carrier-protein] synthase II: fabF, CLM74_20560.
14. 3-Oxodecanoyl-[acp] => (3R)-3-Hydroxydecanoyl-[acyl-carrier protein]. (3R)-3-Hydroxydecanoyl-[acyl-carrier protein] + NADP+ <=> 3-Oxodecanoyl-[acp] + NADPH (R04534, EC 1.1.1.100). Catalysed by 3-oxoacyl-[acyl-carrier protein] reductase: fabG, CLM74_05655, CLM74_11905, CLM74_16275, CLM74_16335, CLM74_20195, CLM74_20565.
15. (3R)-3-Hydroxydecanoyl-[acyl-carrier protein] => trans-Dec-2-enoyl-[acp]. (3R)-3-Hydroxydecanoyl-[acyl-carrier protein] <=> trans-Dec-2-enoyl-[acp] + H2O (R04535, EC 4.2.1.59). Catalysed by 3-hydroxyacyl-[acyl-carrier protein] dehydratase / trans-2-decenoyl-[acyl-carrier protein] isomerase: CLM74_02455; 3-hydroxyacyl-[acyl-carrier-protein] dehydratase: fabZ.
16. trans-Dec-2-enoyl-[acp] => Decanoyl-[acp]. Decanoyl-[acp] + NAD+ <=> trans-Dec-2-enoyl-[acp] + NADH + H+ (R04961, EC 1.3.1.9). Catalysed by enoyl-[acyl-carrier protein] reductase / trans-2-enoyl-CoA reductase (NAD+): CLM74_09070.
17. Decanoyl-[acp] + Malonyl-[acyl-carrier protein] => 3-Oxododecanoyl-[acp]. Decanoyl-[acp] + Malonyl-[acyl-carrier protein] <=> 3-Oxododecanoyl-[acp] + CO2 + Acyl-carrier protein (R04963, EC 2.3.1.179, 2.3.1.41). Catalysed by 3-oxoacyl-[acyl-carrier-protein] synthase I: CLM74_02450, CLM74_20575; 3-oxoacyl-[acyl-carrier-protein] synthase II: fabF, CLM74_20560.
18. 3-Oxododecanoyl-[acp] => (3R)-3-Hydroxydodecanoyl-[acyl-carrier protein]. (3R)-3-Hydroxydodecanoyl-[acyl-carrier protein] + NADP+ <=> 3-Oxododecanoyl-[acp] + NADPH + H+ (R04964, EC 1.1.1.100). Catalysed by 3-oxoacyl-[acyl-carrier protein] reductase: fabG, CLM74_05655, CLM74_11905, CLM74_16275, CLM74_16335, CLM74_20195, CLM74_20565.
19. (3R)-3-Hydroxydodecanoyl-[acyl-carrier protein] => trans-Dodec-2-enoyl-[acp]. (3R)-3-Hydroxydodecanoyl-[acyl-carrier protein] <=> trans-Dodec-2-enoyl-[acp] + H2O (R04965, EC 4.2.1.59). Catalysed by 3-hydroxyacyl-[acyl-carrier protein] dehydratase / trans-2-decenoyl-[acyl-carrier protein] isomerase: CLM74_02455; 3-hydroxyacyl-[acyl-carrier-protein] dehydratase: fabZ.
20. trans-Dodec-2-enoyl-[acp] => Dodecanoyl-[acyl-carrier protein]. Dodecanoyl-[acyl-carrier protein] + NAD+ <=> trans-Dodec-2-enoyl-[acp] + NADH + H+ (R04724, EC 1.3.1.9). Catalysed by enoyl-[acyl-carrier protein] reductase / trans-2-enoyl-CoA reductase (NAD+): CLM74_09070.
21. Dodecanoyl-[acyl-carrier protein] + Malonyl-[acyl-carrier protein] => 3-Oxotetradecanoyl-[acp]. Dodecanoyl-[acyl-carrier protein] + Malonyl-[acyl-carrier protein] <=> 3-Oxotetradecanoyl-[acp] + CO2 + Acyl-carrier protein (R04726, EC 2.3.1.179, 2.3.1.41). Catalysed by 3-oxoacyl-[acyl-carrier-protein] synthase I: CLM74_02450, CLM74_20575; 3-oxoacyl-[acyl-carrier-protein] synthase II: fabF, CLM74_20560.
22. 3-Oxotetradecanoyl-[acp] => (3R)-3-Hydroxytetradecanoyl-[acyl-carrier protein]. (3R)-3-Hydroxytetradecanoyl-[acyl-carrier protein] + NADP+ <=> 3-Oxotetradecanoyl-[acp] + NADPH + H+ (R04566, EC 1.1.1.100). Catalysed by 3-oxoacyl-[acyl-carrier protein] reductase: fabG, CLM74_05655, CLM74_11905, CLM74_16275, CLM74_16335, CLM74_20195, CLM74_20565.
23. (3R)-3-Hydroxytetradecanoyl-[acyl-carrier protein] => trans-Tetradec-2-enoyl-[acp]. (3R)-3-Hydroxytetradecanoyl-[acyl-carrier protein] <=> trans-Tetradec-2-enoyl-[acp] + H2O (R04568, EC 4.2.1.59). Catalysed by 3-hydroxyacyl-[acyl-carrier protein] dehydratase / trans-2-decenoyl-[acyl-carrier protein] isomerase: CLM74_02455; 3-hydroxyacyl-[acyl-carrier-protein] dehydratase: fabZ.
24. trans-Tetradec-2-enoyl-[acp] => Tetradecanoyl-[acp]. Tetradecanoyl-[acp] + NAD+ <=> trans-Tetradec-2-enoyl-[acp] + NADH + H+ (R04966, EC 1.3.1.9). Catalysed by enoyl-[acyl-carrier protein] reductase / trans-2-enoyl-CoA reductase (NAD+): CLM74_09070.
25. Tetradecanoyl-[acp] + Malonyl-[acyl-carrier protein] => 3-Oxohexadecanoyl-[acp]. Tetradecanoyl-[acp] + Malonyl-[acyl-carrier protein] <=> 3-Oxohexadecanoyl-[acp] + CO2 + Acyl-carrier protein (R04968, EC 2.3.1.179, 2.3.1.41). Catalysed by 3-oxoacyl-[acyl-carrier-protein] synthase I: CLM74_02450, CLM74_20575; 3-oxoacyl-[acyl-carrier-protein] synthase II: fabF, CLM74_20560.
26. 3-Oxohexadecanoyl-[acp] => (3R)-3-Hydroxypalmitoyl-[acyl-carrier protein]. (3R)-3-Hydroxypalmitoyl-[acyl-carrier protein] + NADP+ <=> 3-Oxohexadecanoyl-[acp] + NADPH + H+ (R04543, EC 1.1.1.100). Catalysed by 3-oxoacyl-[acyl-carrier protein] reductase: fabG, CLM74_05655, CLM74_11905, CLM74_16275, CLM74_16335, CLM74_20195, CLM74_20565.
27. (3R)-3-Hydroxypalmitoyl-[acyl-carrier protein] => trans-Hexadec-2-enoyl-[acp]. (3R)-3-Hydroxypalmitoyl-[acyl-carrier protein] <=> trans-Hexadec-2-enoyl-[acp] + H2O (R04544, EC 4.2.1.59). Catalysed by 3-hydroxyacyl-[acyl-carrier protein] dehydratase / trans-2-decenoyl-[acyl-carrier protein] isomerase: CLM74_02455; 3-hydroxyacyl-[acyl-carrier-protein] dehydratase: fabZ.
28. trans-Hexadec-2-enoyl-[acp] => Hexadecanoyl-[acp]. Hexadecanoyl-[acp] + NAD+ <=> trans-Hexadec-2-enoyl-[acp] + NADH + H+ (R04969, EC 1.3.1.9). Catalysed by enoyl-[acyl-carrier protein] reductase / trans-2-enoyl-CoA reductase (NAD+): CLM74_09070.

Reaction sequence 2
1. Palmitoyl-CoA => trans-Hexadec-2-enoyl-CoA. Palmitoyl-CoA + FAD <=> trans-Hexadec-2-enoyl-CoA + FADH2 (R01279, EC 1.3.99.-). Catalysed by acyl-CoA dehydrogenase: fadE (CLM74_16250).
2. trans-Hexadec-2-enoyl-CoA <=> (S)-3-Hydroxyhexadecanoyl-CoA. (S)-3-Hydroxyhexadecanoyl-CoA <=> trans-Hexadec-2-enoyl-CoA + H2O (R04738, EC 4.2.1.17). Catalysed by 3-hydroxyacyl-CoA dehydrogenase / enoyl-CoA hydratase / 3-hydroxybutyryl-CoA epimerase: CLM74_15825.
3. (S)-3-Hydroxyhexadecanoyl-CoA <=> 3-Oxopalmitoyl-CoA. (S)-3-Hydroxyhexadecanoyl-CoA + NAD+ <=> 3-Oxopalmitoyl-CoA + NADH + H+ (R04737, EC 1.1.1.35). Catalysed by 3-hydroxyacyl-CoA dehydrogenase / enoyl-CoA hydratase / 3-hydroxybutyryl-CoA epimerase: CLM74_15825; 3-hydroxyacyl-CoA dehydrogenase: CLM74_09320.
4. 3-Oxopalmitoyl-CoA <=> Tetradecanoyl-CoA + Acetyl-CoA. Tetradecanoyl-CoA + Acetyl-CoA <=> CoA + 3-Oxopalmitoyl-CoA (R03991, EC 2.3.1.16). Catalysed by acetyl-CoA acyltransferase: CLM74_09315.
5. Tetradecanoyl-CoA => trans-Tetradec-2-enoyl-CoA. Tetradecanoyl-CoA + FAD <=> trans-Tetradec-2-enoyl-CoA + FADH2 (R03990, EC 1.3.99.-). Catalysed by acyl-CoA dehydrogenase: fadE.
6. trans-Tetradec-2-enoyl-CoA <=> (S)-3-Hydroxytetradecanoyl-CoA. (S)-3-Hydroxytetradecanoyl-CoA <=> trans-Tetradec-2-enoyl-CoA + H2O (R04740, EC 4.2.1.17). Catalysed by 3-hydroxyacyl-CoA dehydrogenase / enoyl-CoA hydratase / 3-hydroxybutyryl-CoA epimerase: CLM74_15825.
7. (S)-3-Hydroxytetradecanoyl-CoA <=> 3-Oxotetradecanoyl-CoA. (S)-3-Hydroxytetradecanoyl-CoA + NAD+ <=> 3-Oxotetradecanoyl-CoA + NADH (R04739, EC 1.1.1.35). Catalysed by 3-hydroxyacyl-CoA dehydrogenase / enoyl-CoA hydratase / 3-hydroxybutyryl-CoA epimerase: CLM74_15825; 3-hydroxyacyl-CoA dehydrogenase: CLM74_09320.
8. 3-Oxotetradecanoyl-CoA <=> Lauroyl-CoA + Acetyl-CoA. Lauroyl-CoA + Acetyl-CoA <=> CoA + 3-Oxotetradecanoyl-CoA (R03858, EC 2.3.1.16). Catalysed by acetyl-CoA acyltransferase: CLM74_09315.
9. Lauroyl-CoA => 2-trans-Dodecenoyl-CoA. Lauroyl-CoA + FAD <=> 2-trans-Dodecenoyl-CoA + FADH2 (R03857, EC 1.3.99.-). Catalysed by acyl-CoA dehydrogenase: fadE.
10. 2-trans-Dodecenoyl-CoA <=> (S)-3-Hydroxydodecanoyl-CoA. (S)-3-Hydroxydodecanoyl-CoA <=> 2-trans-Dodecenoyl-CoA + H2O (R04170, EC 4.2.1.17). Catalysed by 3-hydroxyacyl-CoA dehydrogenase / enoyl-CoA hydratase / 3-hydroxybutyryl-CoA epimerase: CLM74_15825.
11. (S)-3-Hydroxydodecanoyl-CoA <=> 3-Oxododecanoyl-CoA. (S)-3-Hydroxydodecanoyl-CoA + NAD+ <=> 3-Oxododecanoyl-CoA + NADH + H+ (R04741, EC 1.1.1.35). Catalysed by 3-hydroxyacyl-CoA dehydrogenase / enoyl-CoA hydratase / 3-hydroxybutyryl-CoA epimerase: CLM74_15825; 3-hydroxyacyl-CoA dehydrogenase: CLM74_09320.
12. 3-Oxododecanoyl-CoA <=> Decanoyl-CoA + Acetyl-CoA. Decanoyl-CoA + Acetyl-CoA <=> CoA + 3-Oxododecanoyl-CoA (R04742, EC 2.3.1.16). Catalysed by acetyl-CoA acyltransferase: CLM74_09315.
13. Decanoyl-CoA => trans-Dec-2-enoyl-CoA. Decanoyl-CoA + FAD <=> trans-Dec-2-enoyl-CoA + FADH2 (R04754, EC 1.3.99.-). Catalysed by acyl-CoA dehydrogenase: fadE.
14. trans-Dec-2-enoyl-CoA <=> (S)-Hydroxydecanoyl-CoA. (S)-Hydroxydecanoyl-CoA <=> trans-Dec-2-enoyl-CoA + H2O (R04744, EC 4.2.1.17). Catalysed by 3-hydroxyacyl-CoA dehydrogenase / enoyl-CoA hydratase / 3-hydroxybutyryl-CoA epimerase: CLM74_15825.
15. (S)-Hydroxydecanoyl-CoA <=> 3-Oxodecanoyl-CoA. (S)-Hydroxydecanoyl-CoA + NAD+ <=> 3-Oxodecanoyl-CoA + NADH + H+ (R04743, EC 1.1.1.35). Catalysed by 3-hydroxyacyl-CoA dehydrogenase: CLM74_09320.
16. 3-Oxodecanoyl-CoA <=> Octanoyl-CoA + Acetyl-CoA. Octanoyl-CoA + Acetyl-CoA <=> CoA + 3-Oxodecanoyl-CoA (R03778, EC 2.3.1.16). Catalysed by acetyl-CoA acyltransferase: CLM74_09315.
17. Octanoyl-CoA => trans-Oct-2-enoyl-CoA. Octanoyl-CoA + FAD <=> trans-Oct-2-enoyl-CoA + FADH2 (R03777, EC 1.3.99.-). Catalysed by acyl-CoA dehydrogenase: fadE.
18. trans-Oct-2-enoyl-CoA <=> (S)-3-Hydroxyoctanoyl-CoA. (S)-3-Hydroxyoctanoyl-CoA <=> trans-Oct-2-enoyl-CoA + H2O (R04746, EC 4.2.1.17). Catalysed by 3-hydroxyacyl-CoA dehydrogenase / enoyl-CoA hydratase / 3-hydroxybutyryl-CoA epimerase: CLM74_15825.
19. (S)-3-Hydroxyoctanoyl-CoA <=> 3-Oxooctanoyl-CoA. (S)-3-Hydroxyoctanoyl-CoA + NAD+ <=> 3-Oxooctanoyl-CoA + NADH + H+ (R04745, EC 1.1.1.35). Catalysed by 3-hydroxyacyl-CoA dehydrogenase / enoyl-CoA hydratase / 3-hydroxybutyryl-CoA epimerase: CLM74_15825; 3-hydroxyacyl-CoA dehydrogenase: CLM74_09320.
20. 3-Oxooctanoyl-CoA <=> Hexanoyl-CoA + Acetyl-CoA. Hexanoyl-CoA + Acetyl-CoA <=> CoA + 3-Oxooctanoyl-CoA (R04747, EC 2.3.1.16). Catalysed by acetyl-CoA acyltransferase: CLM74_09315.
21. Hexanoyl-CoA => trans-Hex-2-enoyl-CoA. Hexanoyl-CoA + FAD <=> trans-Hex-2-enoyl-CoA + FADH2 (R04751, EC 1.3.99.-). Catalysed by acyl-CoA dehydrogenase: fadE.
22. trans-Hex-2-enoyl-CoA <=> (S)-Hydroxyhexanoyl-CoA. (S)-Hydroxyhexanoyl-CoA <=> trans-Hex-2-enoyl-CoA + H2O (R04749, EC 4.2.1.17). Catalysed by 3-hydroxyacyl-CoA dehydrogenase / enoyl-CoA hydratase / 3-hydroxybutyryl-CoA epimerase: CLM74_15825.
23. (S)-Hydroxyhexanoyl-CoA <=> 3-Oxohexanoyl-CoA. (S)-Hydroxyhexanoyl-CoA + NAD+ <=> 3-Oxohexanoyl-CoA + NADH + H+ (R04748, EC 1.1.1.35). Catalysed by 3-hydroxyacyl-CoA dehydrogenase / enoyl-CoA hydratase / 3-hydroxybutyryl-CoA epimerase: CLM74_15825; 3-hydroxyacyl-CoA dehydrogenase: CLM74_09320.
24. 3-Oxohexanoyl-CoA <=> Butanoyl-CoA + Acetyl-CoA. Acetyl-CoA + Butanoyl-CoA <=> CoA + 3-Oxohexanoyl-CoA (R01177, EC 2.3.1.16, 2.3.1.9). Catalysed by acetyl-CoA C-acetyltransferase: CLM74_00680, CLM74_15685; acetyl-CoA acyltransferase: CLM74_09315.
25. Butanoyl-CoA <=> Crotonoyl-CoA. Butanoyl-CoA + FAD <=> FADH2 + Crotonoyl-CoA (R01175, EC 1.3.99.-). Catalysed by acyl-CoA dehydrogenase: fadE.
26. Crotonoyl-CoA <=> (S)-3-Hydroxybutanoyl-CoA. (S)-3-Hydroxybutanoyl-CoA <=> Crotonoyl-CoA + H2O (R03026, EC 4.2.1.17). Catalysed by 3-hydroxyacyl-CoA dehydrogenase / enoyl-CoA hydratase / 3-hydroxybutyryl-CoA epimerase: CLM74_15825.
27. (S)-3-Hydroxybutanoyl-CoA <=> Acetoacetyl-CoA. (S)-3-Hydroxybutanoyl-CoA + NAD+ <=> Acetoacetyl-CoA + NADH + H+ (R01975, EC 1.1.1.35). Catalysed by 3-hydroxyacyl-CoA dehydrogenase / enoyl-CoA hydratase / 3-hydroxybutyryl-CoA epimerase: CLM74_15825; 3-hydroxyacyl-CoA dehydrogenase: CLM74_09320.
28. Acetoacetyl-CoA <=> Acetyl-CoA. 2 Acetyl-CoA <=> CoA + Acetoacetyl-CoA (R00238, EC 2.3.1.16, 2.3.1.9). Catalysed by acetyl-CoA C-acetyltransferase: CLM74_00680, CLM74_15685; acetyl-CoA acyltransferase: CLM74_09315.

Reaction sequence 3 (genes listed for only part of it)
1. Acetyl-CoA => Malonyl-CoA. ATP + Acetyl-CoA + HCO3- <=> ADP + Orthophosphate + Malonyl-CoA (R00742, EC 6.4.1.2). Catalysed by acetyl-CoA carboxylase, biotin carboxylase subunit: accC (CLM74_19140); acetyl-CoA carboxylase carboxyl transferase subunit alpha: CLM74_07155; acetyl-CoA carboxylase carboxyl transferase subunit beta: CLM74_15055; acetyl-CoA carboxylase biotin carboxyl carrier protein: accB (CLM74_19135).
2. Malonyl-CoA => Malonyl-[acyl-carrier protein]. Malonyl-CoA + Acyl-carrier protein <=> CoA + Malonyl-[acyl-carrier protein] (R01626, EC 2.3.1.39). Catalysed by [acyl-carrier-protein] S-malonyltransferase: fabD (CLM74_04695), mdcH (CLM74_05730).
3. From the substrate of step 1: Acetyl-CoA => Acetyl-[acyl-carrier protein]. Reaction R01624. No gene is listed for this step.
4. Acetyl-[acyl-carrier protein] + Malonyl-[acyl-carrier protein] => Acetoacetyl-[acp]. Reaction R04355 (CLM74_02450, CLM74_20575, fabF, CLM74_20560), as in step 1 of reaction sequence 1.
  Alternative to steps 3-4: Acetyl-CoA + Malonyl-[acyl-carrier protein] => Acetoacetyl-[acp]. Acetyl-CoA + Malonyl-[acyl-carrier protein] <=> Acetoacetyl-[acp] + CoA + CO2 (R10707, EC 2.3.1.180). Catalysed by 3-oxoacyl-[acyl-carrier-protein] synthase III: CLM74_04685.

Further reactions
  Hexadecanoic acid => Palmitoyl-CoA. ATP + Hexadecanoic acid + CoA <=> AMP + Palmitoyl-CoA + Diphosphate (R01280, EC 6.2.1.3). Catalysed by long-chain-fatty-acid---CoA ligase: CLM74_10255.
  Hexadecanoyl-[acp] => 3-Oxostearoyl-[acp]. Hexadecanoyl-[acp] + Malonyl-[acyl-carrier protein] <=> 3-Oxostearoyl-[acp] + Acyl-carrier protein + CO2 (R07762, EC 2.3.1.179, 2.3.1.41). Catalysed by 3-oxoacyl-[acyl-carrier-protein] synthase I: CLM74_02450, CLM74_20575; 3-oxoacyl-[acyl-carrier-protein] synthase II: fabF, CLM74_20560.
  3-Oxostearoyl-[acp] => (3R)-3-Hydroxyoctadecanoyl-[acyl-carrier protein]. 3-Oxostearoyl-[acp] + NADPH + H+ <=> (3R)-3-Hydroxyoctadecanoyl-[acyl-carrier protein] + NADP+ (R07763, EC 1.1.1.100). Catalysed by 3-oxoacyl-[acyl-carrier protein] reductase: fabG, CLM74_05655, CLM74_11905, CLM74_16275, CLM74_16335, CLM74_20195, CLM74_20565.
  (3R)-3-Hydroxyoctadecanoyl-[acyl-carrier protein] => (2E)-Octadecenoyl-[acp]. (3R)-3-Hydroxyoctadecanoyl-[acyl-carrier protein] <=> (2E)-Octadecenoyl-[acp] + H2O (R07764, EC 2.3.1.-, 4.2.1.-). Catalysed by 3-hydroxyacyl-[acyl-carrier-protein] dehydratase: fabZ.
  Links Stearoyl-CoA and Oleoyl-CoA. Stearoyl-CoA + 2 Ferrocytochrome b5 + Oxygen + 2 H+ <=> Oleoyl-CoA + 2 Ferricytochrome b5 + 2 H2O (R02222, EC 1.14.19.1). Catalysed by stearoyl-CoA desaturase (Delta-9 desaturase): CLM74_00290, CLM74_11565.
  Links Stearoyl-CoA and Oleoyl-CoA. Stearoyl-CoA + NADPH + H+ + Oxygen <=> Oleoyl-CoA + NADP+ + 2 H2O (R12048, EC 1.14.19.-). Catalysed by NADPH-dependent stearoyl-CoA 9-desaturase: CLM74_12490; stearoyl-CoA 9-desaturase NADPH oxidoreductase: CLM74_12495.

Name of this pathway: Fatty acid metabolism - Stenotrophomonas sp. MYb57
KEGG pathway stem01212
Class: Pathway map

Modules complete in this genome
  beta-Oxidation, acyl-CoA synthesis (M00086)
  Fatty acid biosynthesis, initiation (M00082)
  Fatty acid biosynthesis, elongation (M00083)
  beta-Oxidation (M00087)
